Bacteroides thetaiotaomicron VPI-5482 (mmundy42/cobrababel): O-glycan degradation
Organism: Bacteroides thetaiotaomicron
15 reactions.
The model file names no subsystems; reactions are grouped by the subsystem or pathway that their identifiers have in BiGG, VMH, KEGG or MetaCyc, so a group may be only a fragment of its pathway.

- F1alpha + H2O -> Core 6 + D-Galactose in the extracellular. Beta-galactosidase, mucin-type O-glycans, extracellular (EC 3.2.1.23), no gene assigned.
- Core 6 + H2O -> Tn antigen + N-acetyl-D-glucosamine in the extracellular. N-acetylglucosaminidase, mucin-type O-glycans, extracellular (EC 3.2.1.49), no gene assigned.
- Tn antigen + H2O -> protein-linked serine or threonine residue (O-glycosylation site) + N-acetyl-D-galactosamine in the extracellular. N-acetylgalactosaminidase, mucin-type O-glycans, extracellular (EC 3.2.1.49), no gene assigned.
- Core 8 + H2O -> Tn antigen + D-Galactose in the extracellular. Beta-galactosidase, mucin-type O-glycans, extracellular (EC 3.2.1.23), no gene assigned.
- Core 5 + H2O -> Tn antigen + N-acetyl-D-galactosamine in the extracellular. N-acetylgalactosaminidase, mucin-type O-glycans, extracellular (EC 3.2.1.49), no gene assigned.
- Core 7 + H2O -> Tn antigen + N-acetyl-D-galactosamine in the extracellular. N-acetylgalactosaminidase, mucin-type O-glycans, extracellular (EC 3.2.1.49), no gene assigned.
- GlcNAc-alpha-1,4-Core 2 + H2O -> N-acetyl-D-glucosamine + Core 2 in the extracellular. N-acetylglucosaminidase, mucin-type O-glycans, extracellular (EC 3.2.1.49), no gene assigned.
- Core 2 + H2O -> T antigen (core 1) + N-acetyl-D-glucosamine in the extracellular. N-acetylglucosaminidase, mucin-type O-glycans, extracellular (EC 3.2.1.49), no gene assigned.
- T antigen (core 1) + H2O -> Tn antigen + D-Galactose in the extracellular. Beta-galactosidase, mucin-type O-glycans, extracellular (EC 3.2.1.23), no gene assigned.
- GlcNAc-alpha-1,4-Core 1 + H2O -> T antigen (core 1) + N-acetyl-D-glucosamine in the extracellular. N-acetylglucosaminidase, mucin-type O-glycans, extracellular (EC 3.2.1.49), no gene assigned.
- Core 4 + H2O -> N-acetyl-D-glucosamine + Core 3 in the extracellular. N-acetylglucosaminidase, mucin-type O-glycans, extracellular (EC 3.2.1.49), no gene assigned.
- Core 3 + H2O -> Tn antigen + N-acetyl-D-glucosamine in the extracellular. N-acetylglucosaminidase, mucin-type O-glycans, extracellular (EC 3.2.1.49), no gene assigned.
- H2O + sialyl-Tn antigen -> Tn antigen + N-acetylneuraminate in the extracellular. Sialidase, mucin-type O-glycans, extracellular (EC 3.2.1.18), no gene assigned.
- disialyl-T antigen + H2O -> N-acetylneuraminate + sialyl-T antigen in the extracellular. Sialidase, mucin-type O-glycans, extracellular (EC 3.2.1.18), no gene assigned.
- H2O + sialyl-T antigen -> T antigen (core 1) + N-acetylneuraminate in the extracellular. Sialidase, mucin-type O-glycans, extracellular (EC 3.2.1.18), no gene assigned.